catechol degradation to beta-ketoadipate in Klebsiella pneumoniae subsp. pneumoniae HS11286
Subsystem of Klebsiella_pneumoniae_subsp._pneumoniae_HS11286_Metacyc (JunGeng/Microbiota-D3), a genome-scale metabolic model of Klebsiella pneumoniae subsp. pneumoniae HS11286. It holds 4 reactions and 4 genes.

- catechol + oxygen → cis,cis-muconate + 2 H+ in the system. catechol 1,2-dioxygenase;catechol-1,2-dioxygenase (EC 1.13.11.1), encoded by KPHS_28430 [YP_005227143.1].
- cis,cis-muconate + H+ → (+)-muconolactone in the system. muconate cycloisomerase;(+)-muconolactone cycloisomerase;2,5-dihydro-5-oxofuran-2-acetate lyase (decyclizing) (EC 5.5.1.1), encoded by KPHS_28450 [YP_005227145.1]. PMID 17172348.
- (+)-muconolactone → (4,5-dihydro-5-oxofuran-2-yl)-acetate in the system. muconolactone isomerase (EC 5.3.3.4), encoded by KPHS_28440 [YP_005227144.1].
- (4,5-dihydro-5-oxofuran-2-yl)-acetate + H2O → 3-oxoadipate + H+ in the system. beta-ketoadipate enol-lactone hydrolase (EC 3.1.1.24), encoded by KPHS_24500 [YP_005226750.1].